A KEGG organism pathway
Organism: Salmonella enterica subsp. enterica serovar Typhimurium 138736 (Prokaryotes > Bacteria > Enterobacteria > Salmonella)
Projected from a reference pathway through KEGG orthologs, so not all of it need apply to this organism.

[Reaction sequence 1 (genes listed for only part of it)]
(1) L-Glutamate => 4-Aminobutanoate. Reaction R00261. No gene is listed for this step.
(2) 4-Aminobutanoate <=> Succinate semialdehyde. 4-Aminobutanoate + 2-Oxoglutarate <=> Succinate semialdehyde + L-Glutamate (R01648, EC 2.6.1.19). Catalysed by 4-aminobutyrate aminotransferase / (S)-3-amino-2-methylpropionate transaminase / 5-aminovalerate transaminase: CY43_14595.
(3) Succinate semialdehyde => Succinate. Succinate semialdehyde + NAD+ + H2O <=> Succinate + NADH + H+ (R00713, EC 1.2.1.16, 1.2.1.24). Catalysed by succinate-semialdehyde dehydrogenase / glutarate-semialdehyde dehydrogenase: gabD (CY43_14590), CY43_23530; succinate-semialdehyde dehydrogenase: CY43_07765. Alternatively: Succinate semialdehyde + NADP+ + H2O <=> Succinate + NADPH + H+ (R00714, EC 1.2.1.16, 1.2.1.79). Catalysed by succinate-semialdehyde dehydrogenase / glutarate-semialdehyde dehydrogenase: gabD, CY43_23530; succinate-semialdehyde dehydrogenase: CY43_07765.

[Further reactions]
- L-Glutamate <=> Ammonia + 2-Oxoglutarate. L-Glutamate + NAD+ + H2O <=> 2-Oxoglutarate + Ammonia + NADH + H+ (R00243, EC 1.4.1.3). Catalysed by glutamate dehydrogenase (NAD(P)+): CY43_09170.
- L-Glutamate <=> Ammonia + 2-Oxoglutarate. L-Glutamate + NADP+ + H2O <=> 2-Oxoglutarate + Ammonia + NADPH + H+ (R00248, EC 1.4.1.13, 1.4.1.3, 1.4.1.4). Catalysed by glutamate dehydrogenase (NAD(P)+): CY43_09170; glutamate dehydrogenase (NADP+): CY43_06615; glutamate synthase (NADPH) large chain: gltB (CY43_17345); glutamate synthase (NADPH) small chain: CY43_17350.
- L-Glutamine + 2-Oxoglutarate => L-Glutamate. 2 L-Glutamate + NADP+ <=> L-Glutamine + 2-Oxoglutarate + NADPH + H+ (R00114, EC 1.4.1.13). Catalysed by glutamate synthase (NADPH) large chain: gltB; glutamate synthase (NADPH) small chain: CY43_17350.
- L-Glutamate => L-Glutamine. ATP + L-Glutamate + Ammonia <=> ADP + Orthophosphate + L-Glutamine (R00253, EC 6.3.1.2). Catalysed by glutamine synthetase: glnA (CY43_20950).
- L-Glutamine => Ammonia + L-Glutamate. L-Glutamine + H2O <=> L-Glutamate + Ammonia (R00256, EC 3.5.1.2, 6.3.5.5). Catalysed by glutaminase: CY43_07770; carbamoyl-phosphate synthase large subunit: carB (CY43_00330); carbamoyl-phosphate synthase small subunit: CY43_00325.
- L-Glutamine => Carbamoyl phosphate. 2 ATP + L-Glutamine + HCO3- + H2O <=> 2 ADP + Orthophosphate + L-Glutamate + Carbamoyl phosphate (R00575, EC 6.3.5.5). Catalysed by carbamoyl-phosphate synthase large subunit: carB; carbamoyl-phosphate synthase small subunit: CY43_00325.
- 2-Oxoglutaramate => 2-Oxoglutarate. 2-Oxoglutaramate + H2O <=> 2-Oxoglutarate + Ammonia (R00269, EC 3.5.1.3). Catalysed by omega-amidase: CY43_01555.
- L-Glutamine => D-Glucosamine 6-phosphate. L-Glutamine + D-Fructose 6-phosphate <=> L-Glutamate + D-Glucosamine 6-phosphate (R00768, EC 2.6.1.16). Catalysed by glutamine---fructose-6-phosphate transaminase (isomerizing): CY43_20235.
- L-Glutamine => 5-Phosphoribosylamine. 5-Phosphoribosylamine + Diphosphate + L-Glutamate <=> L-Glutamine + 5-Phospho-alpha-D-ribose 1-diphosphate + H2O (R01072, EC 2.4.2.14). Catalysed by amidophosphoribosyltransferase: CY43_12640.
- (S)-1-Pyrroline-5-carboxylate <=> L-Glutamate. (S)-1-Pyrroline-5-carboxylate + NAD+ + 2 H2O <=> L-Glutamate + NADH + H+ (R00707, EC 1.2.1.88). Catalysed by RHH-type transcriptional regulator, proline utilization regulon repressor / proline dehydrogenase / delta 1-pyrroline-5-carboxylate dehydrogenase: putA (CY43_05730).
- (S)-1-Pyrroline-5-carboxylate <=> L-Glutamate. (S)-1-Pyrroline-5-carboxylate + NADP+ + 2 H2O <=> L-Glutamate + NADPH + H+ (R00708, EC 1.2.1.88). Catalysed by RHH-type transcriptional regulator, proline utilization regulon repressor / proline dehydrogenase / delta 1-pyrroline-5-carboxylate dehydrogenase: putA.
- L-Alanine <=> Pyruvate. L-Alanine + 2-Oxoglutarate <=> Pyruvate + L-Glutamate (R00258, EC 2.6.1.2). Catalysed by alanine-synthesizing transaminase: CY43_12480.
- 2-Oxosuccinamate => Oxaloacetate. 2-Oxosuccinamate + H2O <=> Oxaloacetate + Ammonia (R00348, EC 3.5.1.3). Catalysed by omega-amidase: CY43_01555.
- L-Aspartate <=> Oxaloacetate. L-Aspartate + 2-Oxoglutarate <=> Oxaloacetate + L-Glutamate (R00355, EC 2.6.1.1). Catalysed by aspartate aminotransferase: CY43_05100.
- L-Aspartate => Oxaloacetate. L-Aspartate + H2O + Oxygen <=> Oxaloacetate + Ammonia + Hydrogen peroxide (R00357, EC 1.4.3.16). Catalysed by L-aspartate oxidase: CY43_14070.
- L-Aspartate => L-Asparagine. ATP + L-Aspartate + Ammonia <=> AMP + Diphosphate + L-Asparagine (R00483, EC 6.3.1.1). Catalysed by aspartate--ammonia ligase: CY43_20325.
- L-Asparagine => L-Aspartate. L-Asparagine + H2O <=> L-Aspartate + Ammonia (R00485, EC 3.5.1.1). Catalysed by L-asparaginase: ansA (CY43_06590), ansB (CY43_16190), CY43_18675; L-asparaginase / beta-aspartyl-peptidase: CY43_04540.
- L-Aspartate => Fumarate. L-Aspartate <=> Fumarate + Ammonia (R00490, EC 4.3.1.1). Catalysed by aspartate ammonia-lyase: aspA (CY43_22565).
- L-Aspartate <=> D-Aspartate (R00491, EC 5.1.1.13). Catalysed by aspartate racemase: CY43_23485.
- L-Aspartate <=> L-Asparagine. ATP + L-Aspartate + L-Glutamine + H2O <=> AMP + Diphosphate + L-Asparagine + L-Glutamate (R00578, EC 6.3.5.4). Catalysed by asparagine synthase (glutamine-hydrolysing): asnB (CY43_03690).
- L-Aspartate => N6-(1,2-Dicarboxyethyl)-AMP. GTP + IMP + L-Aspartate <=> GDP + Orthophosphate + N6-(1,2-Dicarboxyethyl)-AMP (R01135, EC 6.3.4.4). Catalysed by adenylosuccinate synthase: CY43_22765.
- N6-(1,2-Dicarboxyethyl)-AMP => Fumarate. N6-(1,2-Dicarboxyethyl)-AMP <=> Fumarate + AMP (R01083, EC 4.3.2.2). Catalysed by adenylosuccinate lyase: CY43_06285.
- L-Aspartate => N-Carbamoyl-L-aspartate. Carbamoyl phosphate + L-Aspartate <=> Orthophosphate + N-Carbamoyl-L-aspartate (R01397, EC 2.1.3.2). Catalysed by aspartate carbamoyltransferase catalytic subunit: CY43_23230; aspartate carbamoyltransferase regulatory subunit: CY43_23225.
- L-Aspartate => N-(L-Arginino)succinate. ATP + L-Citrulline + L-Aspartate <=> AMP + Diphosphate + N-(L-Arginino)succinate (R01954, EC 6.3.4.5). Catalysed by argininosuccinate synthase: CY43_17130.
- N-(L-Arginino)succinate => Fumarate. N-(L-Arginino)succinate <=> Fumarate + L-Arginine (R01086, EC 4.3.2.1). Catalysed by argininosuccinate lyase: CY43_21550.

[Compounds on the reference map, across all species]
Ammonia; Pyruvate; L-Glutamate; 2-Oxoglutarate; Oxaloacetate; L-Alanine; Succinate; L-Aspartate; L-Glutamine; Fumarate; L-Asparagine; Citrate; Carbamoyl phosphate; Succinate semialdehyde; 4-Aminobutanoate; D-Glucosamine 6-phosphate; D-Aspartate; N-Carbamoyl-L-aspartate; 2-Oxoglutaramate; N-Acetyl-L-aspartate; 2-Oxosuccinamate; 5-Phosphoribosylamine; N-(L-Arginino)succinate; N6-(1,2-Dicarboxyethyl)-AMP; (S)-1-Pyrroline-5-carboxylate; N-Acetylaspartylglutamate; beta-Citryl-L-glutamate; N-Acetylaspartylglutamylglutamate

This pathway is Alanine, aspartate and glutamate metabolism - Salmonella enterica subsp. enterica serovar Typhimurium 138736.
KEGG pathway seni00250
Class: Metabolism > Amino acid metabolism

[Related pathways]
- Glycolysis / Gluconeogenesis; Citrate cycle (TCA cycle); Arginine biosynthesis; Purine metabolism; Pyrimidine metabolism; Glycine, serine and threonine metabolism; Monobactam biosynthesis; Lysine biosynthesis; Arginine and proline metabolism; Histidine metabolism; beta-Alanine metabolism; Cyanoamino acid metabolism; D-Amino acid metabolism; Glutathione metabolism; Amino sugar and nucleotide sugar metabolism; Pyruvate metabolism; Glyoxylate and dicarboxylate metabolism; Butanoate metabolism; C5-Branched dibasic acid metabolism; Nicotinate and nicotinamide metabolism; Pantothenate and CoA biosynthesis; Porphyrin metabolism; Nitrogen metabolism
